Cardiolipin Biosynthesis CL(i-13:0/15:0/a-15:0/24:0) (SMP0232782)

Organism: Homo sapiens
Category: Metabolite Pathway / Metabolic

Summary
Cardiolipin (CL) is an important component of the inner mitochondrial membrane where it constitutes about 20% of the total lipid composition. It is essential for the optimal function of numerous enzymes that are involved in mitochondrial energy metabolism (Wikipedia). Cardiolipin biosynthesis occurs mainly in the mitochondria, but there also exists an alternative synthesis route for CDP-diacylglycerol that takes place in the endoplasmic reticulum. This second route may supplement this pathway. All membrane-localized enzymes are coloured dark green in the image. First, dihydroxyacetone phosphate (or glycerone phosphate) from glycolysis is used by the cytosolic enzyme glycerol-3-phosphate dehydrogenase [NAD(+)] to synthesize sn-glycerol 3-phosphate. Second, the mitochondrial outer membrane enzyme glycerol-3-phosphate acyltransferase esterifies an acyl-group to the sn-1 position of sn-glycerol 3-phosphate to form 1-acyl-sn-glycerol 3-phosphate (lysophosphatidic acid or LPA). Third, the enzyme 1-acyl-sn-glycerol-3-phosphate acyltransferase converts LPA into phosphatidic acid (PA or 1,2-diacyl-sn-glycerol 3-phosphate) by esterifying an acyl-group to the sn-2 position of the glycerol backbone. PA is then transferred to the inner mitochondrial membrane to continue cardiolipin synthesis. Fourth, magnesium-dependent phosphatidate cytidylyltransferase catalyzes the conversion of PA into CDP-diacylglycerol. Fifth, CDP-diacylglycerol--glycerol-3-phosphate 3-phosphatidyltransferase synthesizes phosphatidylglycerophosphate (PGP). Sixth, phosphatidylglycerophosphatase and protein-tyrosine phosphatase dephosphorylates PGP to form phosphatidylglycerol (PG). Last, cardiolipin synthase catalyzes the synthesis of cardiolipin by transferring a phosphatidyl group from a second CDP-diacylglycerol to PG. It requires a divalent metal cation cofactor.

Reactions among these elements
1. Dihydroxyacetone phosphate + NADH => Glycerol 3-phosphate + NAD; enzyme: Glycerol-3-phosphate dehydrogenase [NAD(+)], cytoplasmic (GPD1)
2. Isotridecanoyl-CoA + Glycerol 3-phosphate => Coenzyme A + LysoPA(i-13:0/0:0); enzyme: Glycerol-3-phosphate acyltransferase (GPAM)

Proteins
Glycerol-3-phosphate dehydrogenase [NAD(+)], cytoplasmic (GPD1, P21695); 1-Acyl-sn-glycerol-3-phosphate acyltransferase epsilon (AGPAT5, Q9NUQ2); Phosphatidate cytidylyltransferase 2 (CDS2, O95674); CDP-diacylglycerol--glycerol-3-phosphate 3-phosphatidyltransferase, mitochondrial (PGS1, Q32NB8); Phosphatidylglycerophosphatase and protein-tyrosine phosphatase 1 (PTPMT1, Q8WUK0); Cardiolipin synthase (CRLS1, Q9UJA2); Glycerol-3-phosphate acyltransferase

Genes in the diagram
GPAM

Metabolites
Coenzyme A; Cytidine monophosphate; Cytidine triphosphate; Dihydroxyacetone phosphate; Glycerol 3-phosphate; Hydrogen Ion; Isotridecanoyl-CoA; LysoPA(i-13:0/0:0); NAD; NADH; Pentadecanoyl-CoA; PG(16:0/16:0); Phosphate; Pyrophosphate; Water

References
PMID 16678169, PMID 21173190, PMID 22409430, PMID 16460752, PMID 24549054, PMID 7772607, PMID 14702039, PMID 17974005